525283.9 (emmamglass/Bacterial_Pathogens_GENRE_Database): Arginine and proline metabolism
Organism: Fusobacterium nucleatum subsp. nucleatum ATCC 23726
21 reactions and 19 genes.
The model file names no subsystems; reactions are grouped by the subsystem or pathway that their identifiers have in BiGG, VMH, KEGG or MetaCyc, so a group may be only a fragment of its pathway.
Gene identifiers with a prefix, such as loki:Lokiarch_40350, appear to be sequence matches in KEGG and can belong to other species.

reaction | equation | compartment | EC | gene rule | PMID
rxn02090_c: Creatinine iminohydrolase | Creatinine + H2O + H+ <=> N-Methylhydantoin + NH3 | cytosol | 3.5.4.1, 3.5.4.21 | loki:Lokiarch_40350 | -
rxn00933_c: Proline Racemase | L-Proline => D-Proline | cytosol | 5.1.1.4 | hdi:HDIA_0807 | -
rxn38142_c: 4-Guanidinobutanamide amidohydrolase | 4-Guanidinobutanamide + H2O => 4-Guanidinobutanoate + NH3 | cytosol | 3.5.1.4 | lagg:B0E33_10030 or vei:Veis_0353 | -
rxn05776_c: rxn05776 | L-Proline => H2O | cytosol | 3.4.11.5 | fnu:FN0752 | -
rxn38909_c: 1-pyrroline-5-carboxylate reductase | NADP + L-Proline <=> 1-Pyrroline-5-carboxylate + NADPH + 2 H+ | cytosol | 1.5.1.2 | fpla:A4U99_07255 | -
rxn38910_c: 1-pyrroline-5-carboxylate reductase | NAD + L-Proline <=> NADH + 2 H+ + 1-Pyrroline-5-carboxylate | cytosol | 1.5.1.2 | fpla:A4U99_07255 | -
rxn30397_c: HPROa | trans-4-Hydroxy-L-proline + NAD <=> 3-Hydroxy-L-1-pyrroline-5-carboxylate + NADH + 2 H+ | cytosol | 1.5.1.2 | fpla:A4U99_07255 | -
rxn30398_c: L-hydroxyproline dehydrogenase (NADP) | NADP + trans-4-Hydroxy-L-proline <=> NADPH + 2 H+ + 3-Hydroxy-L-1-pyrroline-5-carboxylate | cytosol | 1.5.1.2 | fpla:A4U99_07255 | -
rxn33696_c: N4-Acetylaminobutanal:NAD+ oxidoreductase | N4-Acetylaminobutanal + H2O + NAD <=> 4-Acetamidobutanoate + NADH + 2 H+ | cytosol | 1.2.1.3 | fhw:RN87_05310 | -
rxn33132_c: 4-Aminobutyraldehyde:NAD+ oxidoreductase | 4-Aminobutanal + H2O + NADP <=> GABA + NADPH + 2 H+ | cytosol | 1.2.1.3 | fhw:RN87_05310 | -
rxn30209_c: 1-pyrroline dehydrogenase | H2O + NAD + 4-Aminobutanal <=> NADH + 2 H+ + GABA | cytosol | 1.2.1.-, 1.2.1.19, 1.2.1.3 | fhw:RN87_05310 | -
rxn31977_c: Ornithine Decarboxylase | Ornithine + H+ => CO2 + Putrescine | cytosol | 4.1.1.17 | nsh:GXM_10276 | -
rxn00855_c: Acetyl-Coa:Putrescine N-Acetyltransferase | Putrescine + Acetyl-CoA => N-Acetylputrescine + CoA + H+ | cytosol | 2.3.1.57 | hhw:NCTC503_00024 or fnu:FN1057 | -
rxn28051_c: Carbamoyl-phosphate:L-ornithine carbamoyltransferase | Ornithine + Carbamoylphosphate => Citrulline + Phosphate + H+ | cytosol | 2.1.3.3 | csci:HDCHBGLK_00892 | -
rxn32253_c: L-erythro-4-Hydroxyglutamate:2-oxoglutarate aminotransferase | (2S,4R)-2-amino-4-hydroxypentanedioate + 2-Oxoglutarate <=> (2R)-2-hydroxy-4-oxopentanedioate + L-Glutamate | cytosol | 2.6.1.1, 2.6.1.23 | fnu:FN1152 or aman:B6F84_11190 | -
rxn33610_c: Amino-Acid N-Acetyltransferase | Acetyl-CoA + L-Glutamate => N-Acetyl-L-glutamate + CoA + H+ | cytosol | 2.3.1.1 | bvv:BHK69_01650 | -
rxn00183_c: L-Glutamate 5-semialdehyde:NAD+ oxidoreductase | L-Glutamate5-semialdehyde + H2O + NAD <=> NADH + L-Glutamate + 2 H+ | cytosol | 1.2.1.88, 1.5.1.12 | - | -
rxn35371_c: ARGDC | L-Arginine + H+ <=> Agmatine + CO2 | cytosol | 4.1.1.19 | fnu:FN0501 | -
rxn01374_c: Creatinine amidohydrolase | Creatinine + H2O <=> Creatine | cytosol | 3.5.2.10 | crs:FQB35_12790 | -
rxn35318_c: Urea:carbon-dioxide ligase (ADP-forming) | ATP + Urea + H2CO3 <=> ADP + Phosphate + H+ + Allophanate | cytosol | 6.3.4.6 | htq:FRZ44_06530 | -
rxn00002_c: Urea-1-carboxylate amidohydrolase | Allophanate + H2O + 3 H+ => 2 CO2 + 2 NH3 | cytosol | 3.5.1.54 | rru:Rru_A1505 or ndp:E2C04_14660 | -